Reactions with no subsystem in an organism or community that the file does not name
Subsystem of SRR9205696.asm1 (Gibbons-Lab/2021_microbiome_course_data), a genome-scale metabolic model of an organism or community that the file does not name. It holds 27 reactions and 21 genes.

1. Aryl alcohol dehydrogenase (AALDH)
   Nicotinamide adenine dinucleotide - reduced + Phenylacetaldehyde <-> Nicotinamide adenine dinucleotide + Phenylethyl alcohol  (cytosol)

2. Phosphoribosylaminoimidazole carboxylase (AIRCra)
   5-amino-1-(5-phospho-D-ribosyl)imidazole + ATP + CO2 + H2O -> 5-Carboxyamino-1-(5-phospho-D-ribosyl)imidazole + ADP + 2 H+ + Phosphate  (cytosol)
   Genes: k141_35_21

3. Phosphoribosylaminoimidazole carboxymutase (AIRCrb)
   5-Carboxyamino-1-(5-phospho-D-ribosyl)imidazole -> 5-amino-1-(5-phospho-D-ribosyl)imidazole-4-carboxylate  (cytosol)
   Genes: k141_35_22

4. L-alanine dehydrogenase (ALAD_L2)
   2 H+ + Nicotinamide adenine dinucleotide - reduced + Ammonia + Pyruvate -> L-Alanine + H2O + Nicotinamide adenine dinucleotide  (cytosol)
   Genes: k141_58_228

5. Biomass reaction (Growth)
   0.000223 10-Formyltetrahydrofolate + 0.513689 L-Alanine + 0.000223 S-Adenosyl-L-methionine + 0.295792 L-Arginine + 0.241055 L-Asparagine + 0.241055 L-Aspartate + 54.1248 ATP + 0.005205 Calcium + 0.005205 Chloride + 0.000576 Coenzyme A + 0.0001 Co2+ + 0.133508 CTP + 0.000709 Copper + 0.09158 L-Cysteine + 0.026166 DATP + 0.027017 DCTP + 0.027017 DGTP + 0.026166 DTTP + 0.000223 Flavin adenine dinucleotide oxidized + 0.006715 Fe2+ + 0.007808 Iron (Fe3+) + 0.26316 L-Glutamine + 0.26316 L-Glutamate + 0.612638 Glycine + 0.215096 GTP + 48.6015 H2O + 0.094738 L-Histidine + 0.290529 L-Isoleucine + 0.195193 Potassium + 0.450531 L-Leucine + 0.343161 L-Lysine + 0.153686 L-Methionine + 0.008675 Magnesium + 0.000223 5,10-Methylenetetrahydrofolate + 0.000691 Manganese + 0.0001 Menaquinol 8 + 0.001831 Nicotinamide adenine dinucleotide + 0.000447 Nicotinamide adenine dinucleotide phosphate + 0.185265 L-Phenylalanine + 0.221055 L-Proline + 0.000223 Pyridoxal 5'-phosphate + 0.000223 Riboflavin C17H20N4O6 + 0.215792 L-Serine + 0.004338 Sulfate + 0.000223 5,6,7,8-Tetrahydrofolate + 0.000223 Thiamine diphosphate + 0.253687 L-Threonine + 0.056843 L-Tryptophan + 0.137896 L-Tyrosine + 0.1 Undecaprenyl-diphospho-N-acetylmuramoyl-(N-acetylglucosamine)-L-ala-D-glu-meso-2,6-diaminopimeloyl-D-ala-D-ala + 0.144104 UTP + 0.423162 L-Valine + 0.000341 Zinc -> 53.95 ADP + 53.95 H+ + 53.9457 Phosphate + 0.773903 Diphosphate  (cytosol)

6. L-aspartate oxidase (deaminating; oxaloacetate) (ASPO5_2)
   L-Aspartate + H2O + O2 -> Hydrogen peroxide + H+ + Ammonia + Oxaloacetate  (cytosol)
   Genes: k141_14_375

7. Catalase  periplasm (CATpp)
   2 Hydrogen peroxide -> 2 H2O + O2  (periplasm)
   Genes: k141_47_165

8. CTP synthase (NH3) (CTPS1_2)
   ATP + Ammonia + UTP -> ADP + CTP + H+ + Phosphate  (cytosol)
   Genes: k141_8_67

9. FGFT
   N2-Formyl-N1-(5-phospho-D-ribosyl)glycinamide + 2 H+ + 5,6,7,8-Tetrahydrofolate -> N1-(5-Phospho-D-ribosyl)glycinamide + H2O + 5,10-Methenyltetrahydrofolate  (cytosol)
   Genes: k141_35_16 or k141_49_37

10. Fumarate reductase NADH (FRDx)
   Fumarate + H+ + Nicotinamide adenine dinucleotide - reduced -> Nicotinamide adenine dinucleotide + Succinate  (cytosol)
   Genes: k141_35_105

11. Aldose 1 epimerase (GALM)
   D-Galactose <-> Alpha D galactose  (cytosol)
   Genes: k141_47_183

12. Galactokinase (GALK2)
   Alpha D galactose + ATP -> ADP + Alpha-D-Galactose 1-phosphate + H+  (cytosol)
   Genes: k141_47_123

13. Glutamine synthetase (GLNS_1)
   ATP + L-Glutamate + Ammonia -> ADP + L-Glutamine + Phosphate  (cytosol)
   Genes: k141_47_19

14. Glutamyl tRNA synthetase (GLUTRS_2)
   ATP + L-Glutamate + TRNA (Glu) -> AMP + L-Glutamyl-tRNA(Glu) + Diphosphate  (cytosol)
   Genes: k141_47_184

15. Glycine oxidoreductase (NADH) (GOR1)
   Glyoxylate + 2 H+ + Nicotinamide adenine dinucleotide - reduced + Ammonia -> Glycine + H2O + Nicotinamide adenine dinucleotide  (cytosol)
   Genes: k141_58_228

16. Histidinol dehydrogenase (HISTDa_1)
   L-Histidinol + Nicotinamide adenine dinucleotide -> 2 H+ + L-Histidinal + Nicotinamide adenine dinucleotide - reduced  (cytosol)
   Genes: k141_20_29

17. Histidinal dehydrogenase (HISTDb_1)
   H2O + L-Histidinal + Nicotinamide adenine dinucleotide -> H+ + L-Histidine + Nicotinamide adenine dinucleotide - reduced  (cytosol)
   Genes: k141_20_29

18. 2C-methyl-D-erythritol 2,4 cyclodiphosphate dehydratase (FRDX) (MECDPDH3_syn)
   2-C-methyl-D-erythritol 2,4-cyclodiphosphate + 2 Reduced ferredoxin + H+ -> 2 Oxidized ferredoxin + 1-hydroxy-2-methyl-2-(E)-butenyl 4-diphosphate + H2O  (cytosol)
   Genes: k141_14_126

19. NADH peroxidase (NADHPO), EC 1.11.1.1
   Hydrogen peroxide + H+ + Nicotinamide adenine dinucleotide - reduced -> 2 H2O + Nicotinamide adenine dinucleotide  (cytosol)
   Genes: k141_14_120 and k141_14_121
   Rhea 18509, 18510; KEGG R00090; MetaNetX MNXR101879

20. NADH oxidase (NOX), EC 1.6.3.1, 1.6.3.3
   H+ + Nicotinamide adenine dinucleotide - reduced + O2 -> Hydrogen peroxide + Nicotinamide adenine dinucleotide  (cytosol)
   Genes: k141_58_244
   Rhea 11264, 11265; KEGG R07171; MetaNetX MNXR102010

21. PDC
   2-(alpha-Hydroxyethyl)thiamine diphosphate <-> Acetaldehyde + Thiamine diphosphate  (cytosol)

22. Pyruvate acetaldehydetransferase (decarboxylating) (ACLSa_1)
   2 H+ + Pyruvate + Thiamine diphosphate -> 2-(alpha-Hydroxyethyl)thiamine diphosphate + CO2  (cytosol)
   Genes: k141_55_30

23. 2-aceto-2-hydroxybutanoate synthase (ACHBS2)
   2-(alpha-Hydroxyethyl)thiamine diphosphate + 2-Oxobutanoate -> (S)-2-Aceto-2-hydroxybutanoate + H+ + Thiamine diphosphate  (cytosol)
   Genes: k141_55_30

24. Acetolactate synthase (ACLSb_1)
   2-(alpha-Hydroxyethyl)thiamine diphosphate + Pyruvate -> (S)-2-Acetolactate + H+ + Thiamine diphosphate  (cytosol)
   Genes: k141_55_30

25. Phosphonate hydrogenase (periplasm) (PPTHpp)
   H2O + Phosphonate -> Hydrogen + Phosphate  (periplasm)
   Genes: k141_10_44
   Rhea 29451, 29452; MetaNetX MNXR103149

26. Prenyl transferase (PREN)
   Farnesyl diphosphate + 4 Isopentenyl diphosphate -> All-trans-Heptaprenyl diphosphate + 4 Diphosphate  (cytosol)
   Genes: k141_36_108

27. Urease (UREA_1)
   H2O + Urea -> CO2 + 2 Ammonia  (cytosol)

Genes: k141_55_30, k141_35_21, k141_35_22, k141_58_228, k141_14_375, k141_47_165, k141_8_67, k141_35_16, k141_49_37, k141_35_105, k141_47_123, k141_47_183, k141_47_19, k141_47_184, k141_20_29, k141_14_126, k141_14_120, k141_14_121, k141_58_244, k141_10_44, k141_36_108